Pyruvate metabolism in Fusobacterium hwasookii ChDC F300
Subsystem of 1307444.5 (emmamglass/PATHGENN), a genome-scale metabolic model of Fusobacterium hwasookii ChDC F300. It holds 8 reactions and 15 genes.
The model file names no subsystems; reactions are grouped by the subsystem or pathway that their identifiers have in BiGG, VMH, KEGG or MetaCyc, so a group may be only a fragment of its pathway.
Gene identifiers with a prefix, such as fnu:FN0356, appear to be sequence matches in KEGG and can belong to other species.

1. (R)-S-Lactoylglutathione methylglyoxal-lyase (isomerizing), EC 4.4.1.5
   (R)-S-Lactoylglutathione ⇌ GSH + 2-Oxopropanal  (cytosol)
   Genes: fnu:FN0356 or fhw:RN87_08250 or dol:Dole_2874 or ppi:YSA_06744

2. Glyoxalase Ii, EC 3.1.2.6
   H2O + (R)-S-Lactoylglutathione ⇌ D-Lactate + GSH + H+  (cytosol)
   Genes: sca:SCA_1167 or haxi:HAALTHF_35130n or fhw:RN87_08635 or fhw:RN87_07930

3. D-Lactate Dehydrogenase, EC 1.1.1.28
   NAD + D-Lactate ⇌ NADH + Pyruvate + H+  (cytosol)
   Genes: fhw:RN87_05565 or fhw:RN87_05455

4. 'malic' enzyme, EC 1.1.1.38, 1.1.1.39
   L-Malate + NAD ⇌ NADH + CO2 + Pyruvate  (cytosol)
   Genes: cac:CA_C1589

5. NTP:pyruvate O2-phosphotransferase, EC 2.7.1.40
   NTP + Pyruvate ⇌ NDP + Phosphoenolpyruvate + H+  (cytosol)
   Genes: fhw:RN87_03280

6. Ppdk, EC 2.7.9.1
   ATP + Phosphate + Pyruvate → PPi + AMP + Phosphoenolpyruvate + 2 H+  (cytosol)
   Genes: fhw:RN87_07245

7. Pyruvate Formate Lyase, EC 2.3.1.54
   CoA + Pyruvate ⇌ Acetyl-CoA + Formate  (cytosol)
   Genes: fhw:RN87_10850

8. Oxaloacetate Carboxy-Lyase (Pyruvate-Forming), EC 1.1.1.38, 1.1.1.40, 4.1.1.112
   Oxaloacetate + H+ → CO2 + Pyruvate  (cytosol)
   Genes: fhw:RN87_04870